glycolysis IV (plant cytosol) in Granulicatella elegans ATCC 700633
Subsystem of Generated by homology with MetaCyc database (JunGeng/Microbiota-D3), a genome-scale metabolic model of Granulicatella elegans ATCC 700633. It holds 7 reactions and 8 genes.

1. glyceraldehyde-3-phosphate dehydrogenase;NAD-dependent glyceraldehyde-3-phosphate dehydrogenase;NAD+-dependent glyceraldehyde-3-phosphate dehydrogenase;glyceraldehyde 3-phosphate dehydrogenase, EC 1.2.1.12
   D-glyceraldehyde 3-phosphate + NAD+ + phosphate <-> 3-phospho-D-glyceroyl-phosphate + NADH + H+  (system)
   Genes: WP_006703955.1
   Rhea 10303; KEGG R01061

2. phosphoglycerate kinase;3-phosphoglycerate kinase, EC 2.7.2.3
   ATP + 3-phospho-D-glycerate <-> ADP + 3-phospho-D-glyceroyl-phosphate  (system)
   Genes: WP_006703956.1
   Rhea 14804; KEGG R01512

3. 6-phosphofructokinase;6-phosphofructose kinase, EC 2.7.1.11
   ATP + beta-D-fructofuranose 6-phosphate -> ADP + beta-D-fructose 1,6-bisphosphate + H+  (system)
   Genes: WP_006702863.1
   Rhea 16110; KEGG R00756

4. 2,3-bisphosphoglycerate-independent phosphoglycerate mutase;2,3-bisphosphoglycerate-dependent phosphoglycerate mutase;cofactor-independent phosphoglycerate mutase, EC 5.4.2.12
   2-phospho-D-glycerate <-> 3-phospho-D-glycerate  (system)
   Genes: WP_006703958.1
   Rhea 15904; KEGG R01518

5. enolase;phosphoglycerate enolase;phosphopyruvate hydratase, EC 4.2.1.11
   2-phospho-D-glycerate <-> phosphoenolpyruvate + H2O  (system)
   Genes: WP_006703959.1
   Rhea 10167; KEGG R00658

6. pyruvate kinase, EC 2.7.1.40
   ADP + phosphoenolpyruvate + H+ -> ATP + pyruvate  (system)
   Genes: WP_006702862.1
   Rhea 18157; KEGG R00200

7. triose phosphate isomerase;D-glyceraldehyde-3-phosphate aldose-ketose-isomerase;triosephosphate isomerase;triose-phosphate isomerase, EC 5.3.1.1
   D-glyceraldehyde 3-phosphate <-> glycerone phosphate  (system)
   Genes: WP_006703148.1 or WP_040507405.1
   Rhea 18588; KEGG R01015

Genes: WP_006703955.1, WP_006702863.1, WP_006703958.1, WP_006703959.1, WP_006703148.1, WP_040507405.1, WP_006703956.1, WP_006702862.1